Pyruvate metabolism in Clostridiaceae bacterium BRH_c20a
Subsystem of 1629719.0 (lanl/friendlyNets), a genome-scale metabolic model of Clostridiaceae bacterium BRH_c20a. It holds 9 reactions and 13 genes.
The model file names no subsystems; reactions are grouped by the subsystem or pathway that their identifiers have in BiGG, VMH, KEGG or MetaCyc, so a group may be only a fragment of its pathway.

1. (S)-Malate:(acceptor) oxidoreductase, EC 1.1.5.4
   FAD + L-Malate + H+ ⇌ Oxaloacetate + FADH2  (cytosol)
   Genes: KJS19217.1

2. diphosphate:oxaloacetate carboxy-lyase (transphosphorylating;phosphoenolpyruvate-forming), EC 4.1.1.38
   PPi + Oxaloacetate → Phosphate + CO2 + Phosphoenolpyruvate  (cytosol)

3. (S)-Lactate:ferricytochrome-c 2-oxidoreductase, EC 1.1.2.3
   2 Cytochrome c3+ + L-Lactate ⇌ 2 Cytochrome c2+ + Pyruvate + 2 H+  (cytosol)
   Genes: KJS22118.1

4. ATP:pyruvate,water phosphotransferase, EC 2.7.9.2
   H2O + ATP + Pyruvate → Phosphate + AMP + Phosphoenolpyruvate + 3 H+  (cytosol)
   Genes: KJS23108.1

5. ATP:pyruvate,phosphate phosphotransferase, EC 2.7.9.1
   ATP + Phosphate + Pyruvate → PPi + AMP + Phosphoenolpyruvate + 2 H+  (cytosol)
   Genes: KJS22688.1

6. Acetyl phosphate phosphohydrolase, EC 3.6.1.7
   H2O + Acetylphosphate → Phosphate + Acetate + H+  (cytosol)
   Genes: KJS22123.1

7. (S)-Malate:NADP+ oxidoreductase(oxaloacetate-decarboxylating), EC 1.1.1.40
   NADP + L-Malate → NADPH + CO2 + Pyruvate  (cytosol)
   Genes: KJS20225.1

8. Acetyl-CoA:formate C-acetyltransferase, EC 2.3.1.54
   Acetyl-CoA + Formate → CoA + Pyruvate  (cytosol)
   Genes: KJS22685.1 or KJS19780.1 or KJS19551.1 or KJS20148.1 or KJS21980.1 or KJS19801.1

9. (R)-S-Lactoylglutathione methylglyoxal-lyase (isomerizing), EC 4.4.1.5
   (R)-S-Lactoylglutathione ⇌ GSH + 2-Oxopropanal  (cytosol)
   Genes: KJS20364.1

Genes: KJS19217.1, KJS23108.1, KJS22118.1, KJS22688.1, KJS22123.1, KJS20225.1, KJS22685.1, KJS19780.1, KJS19551.1, KJS20148.1, KJS21980.1, KJS19801.1, KJS20364.1